Tryptophan metabolism in Clostridium sp ASF356
Subsystem of AGORA2 Clostridium sp ASF356, a genome-scale metabolic model of Clostridium sp ASF356, version 2.01. It holds 4 reactions and 3 genes.

- 1-(2-Carboxyphenylamino)-1-deoxy-D-ribulose 5-phosphate + H+ => C-(3-Indolyl)-glycerol 3-phosphate + CO2 + H2O in the cytosol. indole-3-glycerol-phosphate synthase (EC 4.1.1.48), encoded by C820_RS05525. MetaNetX MNXR3091.
- C-(3-Indolyl)-glycerol 3-phosphate + L-serine => Glyceraldehyde 3-phosphate + H2O + L-tryptophan in the cytosol. tryptophan synthase (indoleglycerol phosphate) (EC 4.2.1.20), encoded by C820_RS05515 and C820_RS05520. MetaNetX MNXR7565.
- C-(3-Indolyl)-glycerol 3-phosphate <=> Glyceraldehyde 3-phosphate + Indole in the cytosol. (1S,2R)-1-C-(indol-3-yl)glycerol 3-phosphate (EC 4.2.1.20), encoded by C820_RS05515 and C820_RS05520. MetaNetX MNXR9546.
- Indole + L-serine => H2O + L-tryptophan in the cytosol. tryptophan synthase (indole) (EC 4.2.1.122, 4.2.1.20), encoded by C820_RS05520 and C820_RS05515.